Thiamine metabolism in Moraxella catarrhalis RH4
Subsystem of 749219.3 (emmamglass/PATHGENN), a genome-scale metabolic model of Moraxella catarrhalis RH4. It holds 7 reactions and 9 genes.
The model file names no subsystems; reactions are grouped by the subsystem or pathway that their identifiers have in BiGG, VMH, KEGG or MetaCyc, so a group may be only a fragment of its pathway.
The model names genes by KEGG entries, such as mct:MCR_1411. These are probably homologs, not this organism's own genes.

1. 1-Deoxy-D-Xylulose-5-Phosphate Synthase, EC 2.2.1.7
   Glyceraldehyde3-phosphate + Pyruvate + H+ → CO2 + 1-deoxy-D-xylulose5-phosphate  (cytosol)
   Genes: mct:MCR_1411

2. Hydroxymethylpyrimidine Kinase (Phosphorylating), EC 2.7.1.49
   Toxopyrimidine + ATP ⇌ ADP + H+ + 4-Amino-5-phosphomethyl-2-methylpyrimidine  (cytosol)
   Genes: mct:MCR_1608

3. Hydroxymethylpyrimidine Phosphokinase, EC 2.7.4.7
   4-Amino-5-phosphomethyl-2-methylpyrimidine + ATP ⇌ ADP + 4-Amino-2-methyl-5-diphosphomethylpyrimidine  (cytosol)
   Genes: mct:MCR_1608

4. Tmp-Ppase, EC 2.5.1.3
   4-Methyl-5--2-phosphoethyl-thiazole + 4-Amino-2-methyl-5-diphosphomethylpyrimidine + H+ ⇌ Thiamine phosphate + PPi  (cytosol)
   Genes: mct:MCR_0983 or tco:Theco_1139 or bmec:WJ16_23375

5. Rxnqt-4191.D, EC 3.1.3.-, 3.1.3.100, 3.1.3.2
   H2O + Thiamine phosphate → Thiamin + Phosphate + H+  (cytosol)
   Genes: llm:llmg_1854 or psuu:Psuf_007680 or mct:MCR_1264

6. Thiamin Diphosphate Phosphohydrolase, EC 3.6.1.15
   H2O + TPP ⇌ Phosphate + H+ + Thiamine phosphate  (cytosol)
   Genes: psuu:Psuf_007680 or mct:MCR_1264

7. ATP:thiamin-phosphate phosphotransferase, EC 2.7.4.16
   ATP + Thiamine phosphate → ADP + TPP  (cytosol)
   Genes: mct:MCR_1787